One subsystem of iYL1228 strain model KP12782, a genome-scale metabolic model of Klebsiella pneumoniae strain KP12782: 137 reactions and 119 genes.

- (S)-Propane-1,2-diol [extracellular space] <=> (S)-Propane-1,2-diol [cytosol]. S-Propane-1,2-diol facilitated transport, encoded by pduF.
- (S)-Propane-1,2-diol => H2O + Propanal in the cytosol. Propanediol dehydratase (EC 4.2.1.28), encoded by pduD and pduC and pduE.
- H+ + NADH + Propanal => NAD+ + 1-Propanol in the cytosol. Alcohol dehydrogenase Propanal (EC 1.1.1.1, 1.1.1.2, 1.1.1.202), encoded by pduQ.
- H2O + NADP+ + Propanal => 2 H+ + NADPH + Propionate (n-C3:0) in the cytosol. Aldehyde dehydrogenase (propanal, NADP), encoded by aldB.
- ADP C10H12N5O10P2 + Propanoyl phosphate <=> ATP C10H12N5O13P3 + Propionate (n-C3:0) in the cytosol. Propionate kinase (EC 2.7.2.15), encoded by pduW or otsB.
- CoA + NAD+ + Propanal => H+ + NADH + Propanoyl-CoA in the cytosol. Methylmalonate-semialdehyde dehydrogenase (propanol) (EC 1.2.1.87), encoded by pduP.
- Phosphate + Propanoyl-CoA => CoA + Propanoyl phosphate in the cytosol. Phosphate acetyltransferase (EC 2.3.1.222, 2.3.1.8), encoded by pta.
- 2-Dehydro-D-gluconate + H+ + NADH => D-Gluconate + NAD+ in the cytosol. 2-dehydro-D-gluconate reductase (NADH), encoded by tkrA.
- ATP C10H12N5O13P3 + D-Gluconate => 6-Phospho-D-gluconate + ADP C10H12N5O10P2 + H+ in the cytosol. Gluconokinase (EC 2.7.1.12), encoded by gntK.
- 2-Dehydro-D-gluconate + H+ + NADPH => D-Gluconate + NADP+ in the cytosol. 2-dehydro-D-gluconate reductase (NADPH) (EC 1.1.1.215), encoded by tkrA.
- 3-hydroxycinnamic acid + H+ + NADH + O2 => 2,3-dihydroxicinnamic acid + H2O + NAD+ in the cytosol. 3-hydroxycinnamate hydroxylase (EC 1.14.13.127), encoded by mhpA.
- 2,3-dihydroxicinnamic acid + O2 => H+ + 2-hydroxy-6-ketononatrienedioate in the cytosol. 2,3-dihydroxycinnamate 1,2-dioxygenase (EC 1.13.11.16), encoded by mhpB.
- H2O + 2-hydroxy-6-ketononatrienedioate => Fumarate + H+ + 2-Oxopent-4-enoate in the cytosol. 2-hydroxy-6-ketononotrienedioate hydrolase (EC 3.7.1.14), encoded by mhpC.
- H2O + 2-Oxopent-4-enoate => 4-Hydroxy-2-oxopentanoate in the cytosol. 2-oxopent-4-enoate hydratase (EC 4.2.1.80), encoded by mhpD.
- 4-Hydroxy-2-oxopentanoate => Acetaldehyde + Pyruvate in the cytosol. 4-hydroxy-2-oxopentanoate aldolase (EC 4.1.2, 4.1.2.n4, 4.1.3.39), encoded by mhpE.
- Acetaldehyde + H2O + NAD+ => Acetate + 2 H+ + NADH in the cytosol. Aldehyde dehydrogenase (acetaldehyde, NAD) (EC 1.2.1.3, 1.2.1.5), encoded by KPN_01018.
- Acetaldehyde + H2O + NADP+ => Acetate + 2 H+ + NADPH in the cytosol. Aldehyde dehydrogenase (acetaldehyde, NADP) (EC 1.2.1.-, 1.2.1.4, 1.2.1.5), encoded by aldB.
- 2-Dehydro-3-deoxy-D-galactonate 6-phosphate <=> Glyceraldehyde 3-phosphate + Pyruvate in the cytosol. 2-dehydro-3-deoxy-6-phosphogalactonate aldolase (EC 4.1.2.21, 4.1.2.55), encoded by dgoA.
- 3-(3-hydroxy-phenyl)propionate + H+ + NADH + O2 => 3-(2,3-Dihydroxyphenyl)propanoate + H2O + NAD+ in the cytosol. 3-(3-hydroxy-phenyl)propionate hydroxylase (EC 1.14.13.127), encoded by mhpA.
- 3-(2,3-Dihydroxyphenyl)propanoate + O2 => H+ + 2-Hydroxy-6-oxonona-2,4-diene-1,9-dioate in the cytosol. 2,3-dihydroxypheylpropionate 1,2-dioxygenase (EC 1.13.11.16), encoded by mhpB.
- H2O + 2-Hydroxy-6-oxonona-2,4-diene-1,9-dioate => H+ + 2-Oxopent-4-enoate + Succinate in the cytosol. 2-hydroxy-6-ketonona-2,4-dienedioic acid hydrolase (EC 3.7.1.14), encoded by mhpC.
- D-Ribulose 5-phosphate <=> D-Arabinose 5-phosphate in the cytosol. Arabinose-5-phosphate isomerase (EC 5.3.1.13), encoded by gutQ or yrbH.
- 1,4-alpha-D-glucan => Maltohexaose in the cytosol. Alpha-amylase, encoded by amyA.
- Maltose C12H22O11 + Maltohexaose => D-Glucose + Maltoheptaose in the cytosol. Amylomaltase (maltohexaose) (EC 2.4.1.25), encoded by malQ.
- Acetyl-CoA + D-Glucose <=> 6-Acetyl-D-glucose + CoA in the cytosol. D-glucose O-acetyltransferase (EC 2.3.1.79), encoded by maa.
- D-Glucose <=> D-Fructose in the cytosol. Xylose isomerase (EC 5.3.1.5), encoded by xylA.
- ATP C10H12N5O13P3 + D-Fructose => ADP C10H12N5O10P2 + D-Fructose 6-phosphate + H+ in the cytosol. Hexokinase (D-fructose:ATP) (EC 2.7.1.1, 2.7.1.4), encoded by yajF or KPN_00516.
- Allulose 6-phosphate <=> D-Fructose 6-phosphate in the cytosol. Allulose 6-phosphate epimerase (EC 5.1.3, 5.1.3.-), encoded by KPN_01700.
- D-Fructose 6-phosphate + H2O => D-Fructose + Phosphate in the cytosol. D-fructose 6-phosphate phosphatase, encoded by ybiV.
- D-Mannitol 1-phosphate + NAD+ <=> D-Fructose 6-phosphate + H+ + NADH in the cytosol. Mannitol-1-phosphate 5-dehydrogenase (EC 1.1.1.17), encoded by mtlD.
- D-Mannose 6-phosphate <=> D-Fructose 6-phosphate in the cytosol. Mannose-6-phosphate isomerase (EC 5.3.1.8), encoded by manA.
- NAD+ + D-Sorbitol 6-phosphate <=> D-Fructose 6-phosphate + H+ + NADH in the cytosol. Sorbitol-6-phosphate dehydrogenase (EC 1.1.1.140), encoded by srlD.
- H2O + Maltoheptaose => D-Glucose + Maltohexaose in the cytosol. Maltodextrin glucosidase (maltoheptaose) (EC 3.2.1.20), encoded by KPN_00852 or malZ.
- H2O + Maltohexaose => D-Glucose + Maltopentaose in the cytosol. Maltodextrin glucosidase (maltohexaose) (EC 3.2.1.20), encoded by KPN_00852 or malZ.
- Maltose C12H22O11 + Maltopentaose => D-Glucose + Maltohexaose in the cytosol. Amylomaltase (maltopentaose) (EC 2.4.1.25), encoded by malQ.
- Maltohexaose + Phosphate <=> D-Glucose 1-phosphate + Maltopentaose in the cytosol. Maltodextrin phosphorylase (maltohexaose) (EC 2.4.1.1), encoded by malP.
- Maltopentaose + Phosphate <=> D-Glucose 1-phosphate + Maltotetraose in the cytosol. Maltodextrin phosphorylase (maltopentaose) (EC 2.4.1.1), encoded by malP.
- Maltoheptaose + Phosphate <=> D-Glucose 1-phosphate + Maltohexaose in the cytosol. Maltodextrin phosphorylase (maltoheptaose) (EC 2.4.1.1), encoded by malP.
- D-Glucose 1-phosphate <=> D-Glucose 6-phosphate in the cytosol. Phosphoglucomutase (EC 5.4.2.2, 5.4.2.5, 5.4.2.8), encoded by yqaB or pgm.
- D-Glucose 6-phosphate + UDPglucose => H+ + Alpha,alpha'-Trehalose 6-phosphate + UDP C9H11N2O12P2 in the cytosol. Alpha,alpha-trehalose-phosphate synthase (UDP-forming) (EC 2.4.1.15), encoded by otsA.
- H2O + Alpha,alpha'-Trehalose 6-phosphate => D-Glucose 6-phosphate + D-Glucose in the cytosol. Trehalose-6-phosphate hydrolase (EC 3.2.1.122, 3.2.1.93), encoded by treC.
- H2O + Alpha,alpha'-Trehalose 6-phosphate => Phosphate + Trehalose in the cytosol. Trehalose-phosphatase (EC 3.1.3.12), encoded by otsB.
- H2O + Trehalose => 2 D-Glucose in the cytosol. Alpha,alpha-trehalase (EC 3.2.1.28), encoded by treF.
- Alpha-D-Galactose 1-phosphate + UDPglucose <=> D-Glucose 1-phosphate + UDPgalactose in the cytosol. UDPglucose--hexose-1-phosphate uridylyltransferase (EC 2.7.7.12), encoded by galT.
- UDPglucose <=> UDPgalactose in the cytosol. UDPglucose 4-epimerase (EC 5.1.3.2), encoded by galE.
- Maltose C12H22O11 + Maltotetraose => D-Glucose + Maltopentaose in the cytosol. Amylomaltase (maltotetraose) (EC 2.4.1.25), encoded by malQ.
- H2O + Maltopentaose => D-Glucose + Maltotetraose in the cytosol. Maltodextrin glucosidase (maltopentaose) (EC 3.2.1.20, 3.2.1.74), encoded by KPN_00852 or malZ.
- H2O + Maltotetraose => D-Glucose + Maltotriose C18H32O16 in the cytosol. Maltodextrin glucosidase (maltotetraose), encoded by KPN_00852 or malZ.
- Maltose C12H22O11 + Maltotriose C18H32O16 => D-Glucose + Maltotetraose in the cytosol. Amylomaltase (maltotriose) (EC 2.4.1.25), encoded by malQ.
- H2O + Maltotriose C18H32O16 => D-Glucose + Maltose C12H22O11 in the cytosol. Maltodextrin glucosidase (maltotriose) (EC 3.2.1.20), encoded by KPN_00852 or malZ.
- Acetyl-CoA + Maltose C12H22O11 <=> Acetyl-maltose + CoA in the cytosol. Maltose O-acetyltransferase (EC 2.3.1.79), encoded by maa.
- 1,4-alpha-D-glucan => Maltohexaose in the periplasm. Alpha-amylase (periplasm), encoded by malS.
- Arbutin 6-phosphate + H2O => D-Glucose 6-phosphate + Hydroquinone in the cytosol. Arbutin 6-phosphate glucohydrolase (EC 3.2.1.86), encoded by bglA.
- Adenosine + H2O => Adenine + D-Ribose in the cytosol. Adenosine hydrolase (EC 3.2.2.1, 3.2.2.7, 3.2.2.8), encoded by rihC.
- ATP C10H12N5O13P3 + D-Ribose => ADP C10H12N5O10P2 + H+ + Alpha-D-Ribose 5-phosphate in the cytosol. Ribokinase (EC 2.7.1.15), encoded by rbsK.
- Alpha-D-Ribose 1-phosphate <=> Alpha-D-Ribose 5-phosphate in the cytosol. Phosphopentomutase (EC 5.4.2, 5.4.2.2, 5.4.2.7), encoded by deoB.
- H2O + Alpha-D-Ribose 5-phosphate => Phosphate + D-Ribose in the cytosol. Ribose 5-phosphate phosphatase, encoded by ybiV.
- D-Glyceraldehyde + H+ + NADH <=> Glycerol + NAD+ in the cytosol. Alcohol dehydrogenase (glycerol) (EC 1.1.1.21, 1.1.1.72), encoded by KPN_01952.
- Glycerol + NAD+ => Dihydroxyacetone + H+ + NADH in the cytosol. Glycerol dehydrogenase (EC 1.1.1.6), encoded by dhaD or gldA.
- ATP C10H12N5O13P3 + Dihydroxyacetone => ADP C10H12N5O10P2 + Dihydroxyacetone phosphate + H+ in the cytosol. Dihydroxyacetone kinase (EC 2.7.1.29), encoded by dhaK.
- L-Fuculose 1-phosphate <=> Dihydroxyacetone phosphate + L-Lactaldehyde in the cytosol. L-fuculose 1-phosphate aldolase (EC 4.1.2.17), encoded by fucA or ygbL.
- Glycerol 3-phosphate + NADP+ <=> Dihydroxyacetone phosphate + H+ + NADPH in the cytosol. Glycerol-3-phosphate dehydrogenase (NADP) (EC 1.1.1.94), encoded by gpsA.
- L-Rhamnulose 1-phosphate <=> Dihydroxyacetone phosphate + L-Lactaldehyde in the cytosol. Rhamnulose-1-phosphate aldolase (EC 4.1.2.19), encoded by rhaD.
- H2O + L-Lactaldehyde + NAD+ => 2 H+ + L-Lactate + NADH in the cytosol. Lactaldehyde dehydrogenase (EC 1.2.1.22), encoded by aldA.
- Dihydroxyacetone + Phosphoenolpyruvate => Dihydroxyacetone phosphate + Pyruvate in the cytosol. Dihydroxyacetone phosphotransferase (EC 2.7.1.121), encoded by dhaL and dhaK and ptsI and dhaM and ptsH.
- ATP C10H12N5O13P3 + Glycerol => ADP C10H12N5O10P2 + Glycerol 3-phosphate + H+ in the cytosol. Glycerol kinase (EC 2.7.1.30), encoded by glpK.
- Glycerol 3-phosphate + H2O => Glycerol + Phosphate in the cytosol. Glycerol-3-phosphatase (EC 3.1.3.2, 3.1.3.21), encoded by ybiV.
- H2O + NAD+ + Phenylacetaldehyde => 2 H+ + NADH + Phenylacetic acid in the cytosol. Aldehyde dehydrogenase (phenylacetaldehyde, NAD) (EC 1.2.1.39, 1.2.1.5), encoded by feaB.
- ATP C10H12N5O13P3 + CoA + Phenylacetic acid => AMP C10H12N5O7P + Phenylacetyl-CoA + Diphosphate in the cytosol. Phenylacetate-CoA ligase (EC 6.2.1.30), encoded by paaK.
- D-Altronate => 2-Dehydro-3-deoxy-D-gluconate + H2O in the cytosol. Altronate hydrolase (EC 4.2.1.7), encoded by uxaA.
- 2-Dehydro-3-deoxy-D-gluconate + ATP C10H12N5O13P3 => 2-Dehydro-3-deoxy-D-gluconate 6-phosphate + ADP C10H12N5O10P2 + H+ in the cytosol. 2-dehydro-3-deoxygluconokinase (EC 2.7.1.178, 2.7.1.45), encoded by kdgK.
- N-Acetyl-D-mannosamine 6-phosphate <=> N-Acetyl-D-glucosamine 6-phosphate in the cytosol. N-acetylmannosamine 6-phosphate epimerase (EC 5.1.3.9), encoded by nanE.
- N-Acetyl-D-glucosamine 6-phosphate + H2O => Acetate + D-Glucosamine 6-phosphate in the cytosol. N-acetylglucosamine-6-phosphate deacetylase (EC 3.5.1.25), encoded by nagA.
- D-Glucosamine 6-phosphate + H2O => D-Fructose 6-phosphate + Ammonium in the cytosol. Glucosamine-6-phosphate deaminase (EC 3.5.99.6), encoded by nagB.
- L-Arabinose <=> L-Ribulose in the cytosol. L-arabinose isomerase (EC 5.3.1.4, 5.3.1.5), encoded by araA.
- ATP C10H12N5O13P3 + L-Ribulose => ADP C10H12N5O10P2 + H+ + L-Ribulose 5-phosphate in the cytosol. L-ribulokinase (L-ribulose) (EC 2.7.1.16), encoded by araB.
- L-Ribulose 5-phosphate <=> D-Xylulose 5-phosphate in the cytosol. L-ribulose-phosphate 4-epimerase (EC 5.1.3.4), encoded by sgaE or araD.
- L-ascorbate-6-phosphate + H2O => 3-keto-L-gulonate-6-phosphate + H+ in the cytosol. L-ascorbate 6-phosphate lactonase (EC 3.1.1, 3.1.1.-), encoded by yjfR.
- 3-keto-L-gulonate-6-phosphate + H+ => CO2 + L-Xylulose 5-phosphate in the cytosol. 3-keto-L-gulonate 6-phosphate decarboxylase (EC 4.1.1.85), encoded by sgaH.
- L-Xylulose 5-phosphate => L-Ribulose 5-phosphate in the cytosol. L-xylulose 5-phosphate 3-epimerase (EC 5.-.-.-, 5.1.3.22), encoded by sgaU.
- Acetyl-CoA + Butyrate (n-C4:0) => Acetate + Butanoyl-CoA in the cytosol. Acetyl-CoA:butyrate-CoA transferase (EC 2.8.3.8), encoded by KPN_02054 and KPN_01538.
- Cytidine + H2O => Cytosine + D-Ribose in the cytosol. Cytidine hydrolase (EC 3.2.2.3, 3.2.2.8), encoded by rihC or KPN_01912.
- 2,3-diaminopropionate + H2O => 2 Ammonium + Pyruvate in the cytosol. 2,3-diaminopropionate amonnia lyase (EC 4.3.1.15), encoded by KPN_00963.
- 2,5-diketo-D-gluconate + H+ + NADPH => 2-Dehydro-L-gulonate + NADP+ in the cytosol. 2,5-diketo-D-gluconate reductase, encoded by dkgB or dkgA.
- 2-Dehydro-L-gulonate + H+ + NADH => L-Idonate + NAD+ in the cytosol. 2-dehydro-L-gulonate reductase (NADH), encoded by tkrA.
- 2-Dehydro-L-gulonate + H+ + NADPH => L-Idonate + NADP+ in the cytosol. 2-dehydro-L-gulonate reductase (NADPH), encoded by tkrA.
- 2,5-diketo-D-gluconate + H+ + NADH => 5-Dehydro-D-gluconate + NAD+ in the cytosol. 2,5-diketo-D-gluconate reductase (NADH), encoded by tkrA.
- 2,5-diketo-D-gluconate + H+ + NADPH => 5-Dehydro-D-gluconate + NADP+ in the cytosol. 2,5-diketo-D-gluconate reductase (NADPH) (EC 1.1.1, 1.1.1.215), encoded by tkrA.
- L-Fucose <=> L-fuculose in the cytosol. L-fucose isomerase (EC 5.3.1.3), encoded by fucI.
- ATP C10H12N5O13P3 + L-fuculose => ADP C10H12N5O10P2 + L-Fuculose 1-phosphate + H+ in the cytosol. L-fuculokinase (EC 2.7.1.51), encoded by fucK.
- ATP C10H12N5O13P3 + D-Fructose 1-phosphate => ADP C10H12N5O10P2 + D-Fructose 1,6-bisphosphate + H+ in the cytosol. Fructose-1-phosphate kinase (EC 2.7.1.56), encoded by fruK.
- Glycerol 2-phosphate + H2O => Glycerol + Phosphate in the periplasm. Glycerol 2-phosphate phosphatase (periplasmic) (EC 3.1.3.19), encoded by aphA.
- D-Galactarate => 5-Dehydro-4-deoxy-D-glucarate + H2O in the cytosol. Galactarate dehydratase (EC 4.2.1.42), encoded by garD.
- 5-Dehydro-4-deoxy-D-glucarate => 2-Hydroxy-3-oxopropanoate + Pyruvate in the cytosol. 5-dehydro-4-deoxyglucarate aldolase (EC 4.1.2.20), encoded by garL.
- D-Galactonate => 2-Dehydro-3-deoxy-D-galactonate + H2O in the cytosol. Galactonate dehydratase (EC 4.2.1.140, 4.2.1.6), encoded by dgoD.
- 2-Dehydro-3-deoxy-D-galactonate + ATP C10H12N5O13P3 => 2-Dehydro-3-deoxy-D-galactonate 6-phosphate + ADP C10H12N5O10P2 + H+ in the cytosol. 2-dehydro-3-deoxygalactonokinase (EC 2.7.1.178, 2.7.1.58), encoded by dgoK.
- Beta D-Galactose => D-Galactose in the periplasm. Aldose-1-epimerase (EC 5.1.3.3), encoded by galM.
- H2O + Melibiose C12H22O11 => D-Galactose + D-Glucose in the cytosol. A-galactosidase (melibiose) (EC 3.2.1.22), encoded by KPN_00852 or malZ or melA or KPN_04203 or melA or KPN_04203.
- ATP C10H12N5O13P3 + D-Galactose <=> ADP C10H12N5O10P2 + Alpha-D-Galactose 1-phosphate + H+ in the cytosol. Galactokinase (EC 2.7.1.6), encoded by galK.
- D-Glucarate => 5-Dehydro-4-deoxy-D-glucarate + H2O in the cytosol. Glucarate dehydratase (EC 4.2.1.40), encoded by gudD or gudX.
- D-Glucuronate <=> D-Fructuronate in the cytosol. Glucuronate isomerase (D-glucuronate) (EC 5.3.1.12), encoded by uxaC.
- D-Galacturonate <=> D-Tagaturonate in the cytosol. Glucuronate isomerase (D-galacturonate) (EC 5.3.1.12), encoded by uxaC.
- H+ + Hydroxypyruvate + NADH => (R)-Glycerate + NAD+ in the cytosol. Hydroxypyruvate reductase (NADH) (EC 1.1.1.26, 1.1.1.29, 1.1.1.81), encoded by tkrA or ycdW.
- H+ + Hydroxypyruvate + NADPH => (R)-Glycerate + NADP+ in the cytosol. Hydroxypyruvate reductase (NADPH) (EC 1.1.1, 1.1.1.79, 1.1.1.81), encoded by ycdW or tkrA.
- Acetyl-CoA + Hexanoate (n-C6:0) => Acetate + Hexanoyl-CoA (n-C6:0CoA) in the cytosol. Acetyl-CoA:hexanoate-CoA transferase (EC 2.8.3.8), encoded by KPN_02054 and KPN_01538.
- H2O + Lactose C12H22O11 => D-Galactose + D-Glucose in the cytosol. B-galactosidase (EC 3.2.1.108, 3.2.1.23), encoded by lacZ.
- H2O + Lactose C12H22O11 => D-Galactose + D-Glucose in the periplasm. B-galactosidase (EC 3.2.1.108, 3.2.1.23), encoded by bglX.
- L-Lyxose => L-Xylulose in the cytosol. Lyxose isomerase (EC 5.3.1.-), encoded by rhaA.
- ATP C10H12N5O13P3 + L-Xylulose => ADP C10H12N5O10P2 + H+ + L-Xylulose 5-phosphate in the cytosol. L-xylulokinase (EC 2.7.1.53), encoded by araB.
- D-Mannonate => 2-Dehydro-3-deoxy-D-gluconate + H2O in the cytosol. D-mannonate hydrolyase (EC 4.2.1.8), encoded by KPN_02604.
- 2-Oxobutanoate + CoA => Formate + Propanoyl-CoA in the cytosol. 2-Oxobutanoate formate lyase (EC 2.3.1, 2.3.1.54), encoded by (pflB and pflA) or (yfiD and pflA and pflB).
- ATP C10H12N5O13P3 + D-Tagatose 6-phosphate => ADP C10H12N5O10P2 + H+ + D-Tagatose 1,6-biphosphate in the cytosol. Phosphofructokinase (EC 2.7.1.11, 2.7.1.144, 2.7.1.56), encoded by pfkA.
- 2-Phosphoglycolate + H2O => Glycolate C2H3O3 + Phosphate in the cytosol. Phosphoglycolate phosphatase (EC 3.1.3.18), encoded by gph.
- D-Mannose 1-phosphate <=> D-Mannose 6-phosphate in the cytosol. Phosphomannomutase (EC 5.4.2.8), no gene assigned.
- H2O + D-Mannose 6-phosphate => D-Mannose + Phosphate in the cytosol. Mannose 6-phosphate phosphatase, encoded by ybiV.
- 2-Deoxy-D-ribose 1-phosphate <=> 2-Deoxy-D-ribose 5-phosphate in the cytosol. Phosphopentomutase 2 (deoxyribose) (EC 5.4.2.7), encoded by deoB.
- 2-Deoxy-D-ribose 5-phosphate => Acetaldehyde + Glyceraldehyde 3-phosphate in the cytosol. Deoxyribose-phosphate aldolase (EC 4.1.2.4), encoded by deoC.
- ATP C10H12N5O13P3 + D-Ribose 1,5-bisphosphate => ADP C10H12N5O10P2 + 5-Phospho-alpha-D-ribose 1-diphosphate in the cytosol. Ribose-1,5-bisphosphokinase (EC 2.7.4.23), encoded by phnN.
- H2O + Alpha-D-Ribose 5-phosphate => Phosphate + D-Ribose in the periplasm. Ribose 5-phosphate phosphatase, encoded by aphA.
- L-Rhamnose <=> L-Rhamnulose in the cytosol. L-rhamnose isomerase (EC 5.3.1.14), encoded by rhaA.
- ATP C10H12N5O13P3 + L-Rhamnulose => ADP C10H12N5O10P2 + H+ + L-Rhamnulose 1-phosphate in the cytosol. Rhamnulokinase (EC 2.7.1.5), encoded by rhaB.
- 2-Oxoglutarate + O2 + Taurine C2H7NO3S => Aminoacetaldehyde + CO2 + H+ + Sulfite + Succinate in the cytosol. Taurine dioxygenase (EC 1.14.11.17), encoded by tauD.
- ATP C10H12N5O13P3 + Lipid A Disaccharide => ADP C10H12N5O10P2 + H+ + 2,3,2'3'-Tetrakis(beta-hydroxymyristoyl)-D-glucosaminyl-1,6-beta-D-glucosamine 1,4'-bisphosphate in the cytosol. Tetraacyldisaccharide 4'kinase (EC 2.7.1.130), encoded by lpxK.
- H2O + Trehalose => 2 D-Glucose in the periplasm. Alpha,alpha-trehalase (periplasm) (EC 3.2.1.28), encoded by treA.
- H2O + UDP-N-acetyl-D-galactosamine => N-Acetyl-D-galactosamine 1-phosphate + 2 H+ + UMP C9H11N2O9P in the periplasm. UDP-N-acetyl-D-galactosamine pyrophosphohydrolase (periplasm) (EC 3.6.1.45), encoded by ushA.
- H2O + UDP-N-acetyl-D-glucosamine => N-Acetyl-D-glucosamine 1-phosphate + 2 H+ + UMP C9H11N2O9P in the periplasm. UDP-N-acetyl-D-glucosamine pyrophosphohydrolase (periplasm) (EC 3.6.1.45), encoded by ushA.
- H2O + UDPgalactose => Alpha-D-Galactose 1-phosphate + 2 H+ + UMP C9H11N2O9P in the periplasm. UDPgalactose pyrophosphohydrolase (EC 3.6.1.45), encoded by ushA.
- Alpha-D-Galactose 1-phosphate + H2O => D-Galactose + Phosphate in the periplasm. D-galactose 1-phosphatase (EC 3.1.3.94), encoded by agp.
- H2O + UDPglucose => D-Glucose 1-phosphate + 2 H+ + UMP C9H11N2O9P in the periplasm. UDPglucose pyrophosphohydrolase (EC 3.6.1.45, 3.6.1.8, 3.6.1.9), encoded by ushA.
- H2O + UDP-D-glucuronate => D-Glucuronate 1-phosphate + 2 H+ + UMP C9H11N2O9P in the periplasm. UDP-D-glucuronate pyrophosphohydrolase (periplasm), encoded by ushA.
- H2O + Uridine => D-Ribose + Uracil in the cytosol. Uridine hydrolase (EC 3.2.2.3), encoded by KPN_01912 or rihC.
- D-Xylose <=> D-Xylulose in the cytosol. Xylose isomerase (EC 5.3.1.5), encoded by xylA.
- ATP C10H12N5O13P3 + D-Xylulose => ADP C10H12N5O10P2 + H+ + D-Xylulose 5-phosphate in the cytosol. Xylulokinase (EC 2.7.1.17), encoded by xylB or KPN_02542 or araB.
- Gamma-glutamyl-gamma-butyraldehyde + H2O + NADP+ <=> Gamma-glutamyl-gamma aminobutyric acid + 2 H+ + NADPH in the cytosol. Gamma-glutamyl-gamma aminobutyric acid dehydrogenase (EC 1.2.1.-), encoded by KPN_01018.
- Gamma-glutamyl-gamma aminobutyric acid + H2O => 4-Aminobutanoate + L-Glutamate in the cytosol. Gamma-glutamyl-gamma-aminobutyric acid hydrolase (EC 3.5.1.94), encoded by KPN_01020.
- ATP C10H12N5O13P3 + L-Glutamate + Putrescine => ADP C10H12N5O10P2 + Gamma-glutamyl-putrescine + H+ + Phosphate in the cytosol. Gamma glutamyl putrescine synthase (EC 6.3.1.11), encoded by KPN_01021.
- Gamma-glutamyl-putrescine + H2O + O2 => Gamma-glutamyl-gamma-butyraldehyde + Hydrogen peroxide + Ammonium in the cytosol. Gamma glutamyl putrescine oxidase, encoded by KPN_01017.

Subsystem: Alternate Carbon Metabolism